Terpenoid backbone biosynthesis in Cutibacterium acnes HL020PA1
Subsystem of AGORA2 Cutibacterium acnes HL020PA1, a genome-scale metabolic model of Cutibacterium acnes HL020PA1, version 2.01. It holds 18 reactions and 16 genes.

1. 1-deoxy-D-xylulose 5-phosphate synthase (DXPS), EC 4.1.3.37
   Glyceraldehyde 3-phosphate + H+ + Pyruvate → CO2 + 1-deoxy-D-xylulose 5-phosphate  (cytosol)
   Genes: 765065.3.1667.peg

2. 1-deoxy-D-xylulose reductoisomerase, reversible (DXPRIr), EC 1.1.1.267
   1-deoxy-D-xylulose 5-phosphate + H+ + NADPH ⇌ 2-C-methyl-D-erythritol 4-phosphate + NADP+  (cytosol)
   Genes: HMPREF9563_RS00540 or WP_002516931.1

3. 2-C-methyl-D-erythritol 4-phosphate cytidylyltransferase (MEPCT), EC 2.7.7.60
   2-C-methyl-D-erythritol 4-phosphate + CTP + H+ → 4-(cytidine 5-diphospho)-2-C-methyl-D-erythritol + Diphosphate  (cytosol)
   Genes: HMPREF9563_RS10145 or WP_002517178.1

4. 4-(cytidine 5-diphospho)-2-C-methyl-D-erythritol kinase (CDPMEK), EC 2.7.1.148
   4-(cytidine 5-diphospho)-2-C-methyl-D-erythritol + ATP → 2-phospho-4-(cytidine 5-diphospho)-2-C-methyl-D-erythritol + ADP + H+  (cytosol)
   Genes: HMPREF9563_RS10985

5. 2-C-methyl-D-erythritol 2,4-cyclodiphosphate synthase (MECDPS), EC 4.6.1.12
   2-phospho-4-(cytidine 5-diphospho)-2-C-methyl-D-erythritol → 2-C-methyl-D-erythritol 2,4-cyclodiphosphate + CMP  (cytosol)
   Genes: WP_002518734.1 or HMPREF9563_RS10150

6. 2C-methyl-D-erythritol 2,4 cyclodiphosphate dehydratase (MECDPDH2), EC 1.17.7.1
   2-C-methyl-D-erythritol 2,4-cyclodiphosphate + NADH → 1-hydroxy-2-methyl-2-(E)-butenyl 4-diphosphate + H2O + NAD+  (cytosol)
   Genes: HMPREF9563_RS00520

7. 1-hydroxy-2-methyl-2-(E)-butenyl 4-diphosphate reductase (dmpp) (DMPPS), EC 1.17.1.2
   1-hydroxy-2-methyl-2-(E)-butenyl 4-diphosphate + H+ + NADH → Dimethylallyl diphosphate + H2O + NAD+  (cytosol)
   Genes: WP_002515204.1 or HMPREF9563_RS01160

8. 4-hydroxy-3-methylbut-2-enyl diphosphate reductase (NADP), reversible (DMPPS2r), EC 1.17.1.2
   1-hydroxy-2-methyl-2-(E)-butenyl 4-diphosphate + H+ + NADPH ⇌ Dimethylallyl diphosphate + H2O + NADP+  (cytosol)
   Genes: WP_002515204.1 or HMPREF9563_RS01160

9. dimethylallyl-diphosphate:leachianone-G 2-dimethylallyltransferase (LCNGDMAT)
   Dimethylallyl diphosphate + Leachianone G ⇌ Diphosphate + Sophoraflavanone G  (cytosol)
   Genes: HMPREF9563_RS03210

10. dimethylallyl-diphosphate:naringenin 8-dimethylallyltransferase (NGNDMAT)
   Dimethylallyl diphosphate + Naringenin ⇌ Flavaprenin + Diphosphate  (cytosol)
   Genes: HMPREF9563_RS05275 or WP_002515366.1

11. 1-hydroxy-2-methyl-2-(E)-butenyl 4-diphosphate reductase (ipdp) (IPDPS), EC 1.17.1.2
   1-hydroxy-2-methyl-2-(E)-butenyl 4-diphosphate + H+ + NADH → H2O + Isopentenyl diphosphate + NAD+  (cytosol)
   Genes: HMPREF9563_RS01160 or WP_002515204.1

12. geranylgeranyltranstransferase (GGTT), EC 2.5.1.81
   2-trans,6-trans,10-trans-geranylgeranyl diphosphate(3-) + Isopentenyl diphosphate → all-trans-Pentaprenyl diphosphate + Diphosphate  (cytosol)
   Genes: HMPREF9563_RS05145

13. trans-pentaprenyltranstransferase (PPTT), EC 2.5.1.90
   Isopentenyl diphosphate + all-trans-Pentaprenyl diphosphate → all-trans-Hexaprenyl diphosphate + Diphosphate  (cytosol)
   Genes: HMPREF9563_RS05145

14. trans-hexaprenyltranstransferase (HEXTT), EC 2.5.1.30
   all-trans-Hexaprenyl diphosphate + Isopentenyl diphosphate → all-trans-Heptaprenyl diphosphate + Diphosphate  (cytosol)
   Genes: HMPREF9563_RS05145

15. all-trans-Heptaprenyltransferase (HETT), EC 2.5.1.90
   all-trans-Heptaprenyl diphosphate + Isopentenyl diphosphate → all-trans-Octaprenyl diphosphate + Diphosphate  (cytosol)
   Genes: HMPREF9563_RS05145

16. All-trans-Octaprenyltransferase (OCTT)
   Isopentenyl diphosphate + all-trans-Octaprenyl diphosphate → all-trans-Nonaprenyl diphosphate; solanesyl diphosphate + Diphosphate  (cytosol)
   Genes: HMPREF9563_RS05145

17. isopentenyl-diphosphateNAD(P)+ oxidoreductase (IPDPS2), EC 1.17.1.2
   1-hydroxy-2-methyl-2-(E)-butenyl 4-diphosphate + H+ + NADPH → H2O + Isopentenyl diphosphate + NADP+  (cytosol)
   Genes: HMPREF9563_RS01160 or WP_002515204.1

18. S-prenyl-L-cysteine:oxygen oxidoreductase (PCYSOR)
   H2O + O2 + Prenyl-L-cysteine → L-cysteine + Hydrogen peroxide + Prenal  (cytosol)
   Genes: WP_002515122.1

Genes: HMPREF9563_RS10985, WP_002515204.1, HMPREF9563_RS01160, HMPREF9563_RS00540, WP_002516931.1, 765065.3.1667.peg, HMPREF9563_RS05145, HMPREF9563_RS03210, HMPREF9563_RS00520, WP_002518734.1, HMPREF9563_RS10150, HMPREF9563_RS10145, WP_002517178.1, HMPREF9563_RS05275, WP_002515366.1, WP_002515122.1